Organism: Halococcus morrhuae DSM 1307
Category: Metabolite Pathway / Metabolic
Propagated by homology from SMP0000914

Summary
The synthesis of amino sugars and nucleotide sugars starts with the phosphorylation of N-Acetylmuramic acid (MurNac) through its transport from the periplasmic space to the cytoplasm. Once in the cytoplasm, MurNac and water undergo a reversible reaction catalyzed by N-acetylmuramic acid 6-phosphate etherase, producing a D-lactic acid and N-Acetyl-D-Glucosamine 6-phosphate. This latter compound can also be introduced into the cytoplasm through a phosphorylating PTS permase in the inner membrane that allows for the transport of N-Acetyl-D-glucosamine from the periplasmic space. N-Acetyl-D-Glucosamine 6-phosphate can also be obtained from chitin dependent reactions. Chitin is hydrated through a bifunctional chitinase to produce chitobiose. This in turn gets hydrated by a beta-hexosaminidase to produce N-acetyl-D-glucosamine. The latter undergoes an atp dependent phosphorylation leading to the production of N-Acetyl-D-Glucosamine 6-phosphate. N-Acetyl-D-Glucosamine 6-phosphate is then be deacetylated in order to produce Glucosamine 6-phosphate through a N-acetylglucosamine-6-phosphate deacetylase. This compound can either be isomerized or deaminated into Beta-D-fructofuranose 6-phosphate through a glucosamine-fructose-6-phosphate aminotransferase and a glucosamine-6-phosphate deaminase respectively. Glucosamine 6-phosphate undergoes a reversible reaction to glucosamine 1 phosphate through a phosphoglucosamine mutase. This compound is then acetylated through a bifunctional protein glmU to produce a N-Acetyl glucosamine 1-phosphate. N-Acetyl glucosamine 1-phosphate enters the nucleotide sugar synthesis by reacting with UTP and hydrogen ion through a bifunctional protein glmU releasing pyrophosphate and a Uridine diphosphate-N-acetylglucosamine.This compound can either be isomerized into a UDP-N-acetyl-D-mannosamine or undergo a reaction with phosphoenolpyruvic acid through UDP-N-acetylglucosamine 1-carboxyvinyltransferase releasing a phosphate and a UDP-N-Acetyl-alpha-D-glucosamine-enolpyruvate. UDP-N-acetyl-D-mannosamine undergoes a NAD dependent dehydrogenation through a UDP-N-acetyl-D-mannosamine dehydrogenase, releasing NADH, a hydrogen ion and a UDP-N-Acetyl-alpha-D-mannosaminuronate, This compound is then used in the production of enterobacterial common antigens. UDP-N-Acetyl-alpha-D-glucosamine-enolpyruvate is reduced through a NADPH dependent UDP-N-acetylenolpyruvoylglucosamine reductase, releasing a NADP and a UDP-N-acetyl-alpha-D-muramate. This compound is involved in the D-glutamine and D-glutamate metabolism.

Pathway: Amino Sugar and Nucleotide Sugar Metabolism III (SMP0441089)